One subsystem of AGORA2 Escherichia coli KTE157, a genome-scale metabolic model of Escherichia coli KTE157, version 2.01: 17 reactions and 39 genes.

reaction | equation | compartment | EC | gene rule | PMID
S Propane 1 2 diol dehydratase | (S)-propane-1,2-diol => H2O + Propanal | cytosol | 4.2.1.28 | (WKC_RS14130 or WP_001256911.1) or (WKC_RS14120 or WP_001090586.1) or (WP_000405041.1 or WKC_RS14125) | -
2-Hydroxybutyrate:NAD+ Oxidoreductase | 2-Hydroxybutyrate + NAD+ <=> 2-Oxobutanoate + H+ + NADH | cytosol | 1.1.1.27 | WKC_RS06045 | -
2-Oxobutanoate formate lyase | 2-Oxobutanoate + CoA => Formate + Propanoyl-CoA | cytosol | 2.3.1.54 | (WKC_RS19925 or WKC_RS08735 or WKC_RS22480 or WKC_RS04030) or WKC_RS08735 | -
2-Methylcitrate Synthase | H2O + Oxaloacetate + Propanoyl-CoA => 2-methylcitrate(3-) + CoA + H+ | cytosol | 2.3.3.5 | (WP_001285909.1 or WKC_RS22270) or WKC_RS03725 | -
2-methylcitrate dehydratase | 2-methylcitrate(3-) => (Z)-but-2-ene-1,2,3-tricarboxylate + H2O | cytosol | 4.2.1.79 | WP_001538351.1 or WKC_RS22265 | -
2-methylisocitrate dehydratase | (Z)-but-2-ene-1,2,3-tricarboxylate + H2O => (2S,3R)-3-hydroxybutane-1,2,3-tricarboxylate | cytosol | 4.2.1.99 | - | -
methylisocitrate lyase | (2S,3R)-3-hydroxybutane-1,2,3-tricarboxylate <=> Pyruvate + Succinate | cytosol | 4.1.3.30 | WP_001538350.1 or WKC_RS22275 | -
Malonyl CoA pyruvate carboxytransferase | Malonyl-CoA + Pyruvate <=> Acetyl-CoA + Oxaloacetate | cytosol | - | WKC_RS02405 | -
S 2 Methyl 3 oxopropanoyl CoA pyruvate carboxyltransferase | (S)-methylmalonyl-CoA(5-) + Pyruvate <=> Oxaloacetate + Propanoyl-CoA | cytosol | - | WKC_RS02405 | -
Propanoyl-CoA:acetyl-CoA C-acyltransferase | choloyl-CoA(4-) + Propanoyl-CoA <=> 3alpha,7alpha,12alpha-trihydroxy-24-oxo-5beta-cholestan-26-oyl-CoA(4-) + CoA | cytosol | - | WKC_RS22245 or WP_024186800.1 | -
Phosphate acetyltransferase | phosphate + Propanoyl-CoA => CoA + Propanoyl phosphate | cytosol | 2.3.1.8 | WKC_RS12675 or WP_000086709.1 or WP_000584519.1 | -
Propionate kinase | ADP + Propanoyl phosphate <=> ATP + Propionate | cytosol | 2.7.2.1 | (WKC_RS12680 or WKC_RS22510 or WP_000095707.1 or WKC_RS08730) or (WKC_RS22510 or WP_001295545.1 or WKC_RS08730) or (WKC_RS08730 or WP_001295545.1 or WKC_RS22510) | -
Acetate Coenzyme A Ligase (ADP-Forming) | ATP + CoA + Propionate => ADP + phosphate + Propanoyl-CoA | cytosol | 6.2.1.13 | (WP_000078222.1 or WKC_RS03370) and (WP_001538352.1 or WKC_RS22260) | -
Acetyl Coenzyme A Synthase (Propionate) | ATP + CoA + Propionate => AMP + Propanoyl-CoA + Diphosphate | cytosol | 6.2.1.17 | WP_001538352.1 or WKC_RS22260 | -
3-Hydroxypropionate Dehydrogenase | 3-hydroxypropionate + NAD+ <=> H+ + 3-oxopropanoate + NADH | cytosol | 1.1.1.59 | WKC_RS16490 | -
3-Oxopropanoate:NADP+ oxidoreductase (decarboxylating, CoA-acetylating) | CoA + 3-oxopropanoate + NADP+ <=> H+ + Malonyl-CoA + NADPH | cytosol | - | WKC_RS06945 or WP_000799949.1 or WP_001289157.1 | -
Acetoacetyl Coenzyme A:Acetate Coa-Transferase | Acetoacetate + ATP + CoA => Acetoacetyl-CoA + AMP + Diphosphate | cytosol | 6.2.1.16 | (WP_032139926.1 or WKC_RS15375) and unknown gene | -

Genes: WKC_RS14130, WP_001256911.1, WKC_RS14120, WP_001090586.1, WP_000405041.1, WKC_RS14125, WKC_RS06045, WKC_RS16490, WP_032139926.1, WKC_RS15375, WP_000078222.1, WKC_RS03370, WP_001538352.1, WKC_RS22260, WKC_RS02405, WP_001538351.1, WKC_RS22265, WP_001538350.1, WKC_RS22275, WP_001285909.1, WKC_RS22270, WKC_RS03725, WKC_RS06945, WP_000799949.1, WP_001289157.1, WKC_RS19925, WKC_RS08735, WKC_RS22480, WKC_RS04030, WKC_RS12680, WKC_RS22510, WP_000095707.1, WKC_RS08730, WP_001295545.1, WKC_RS22245, WP_024186800.1, WKC_RS12675, WP_000086709.1, WP_000584519.1

Subsystem: Propanoate metabolism